One subsystem of Path2Models BMID000000141920, a genome-scale metabolic model of Salmonella typhimurium (strain 14028s / SGSC 2262): 6 reactions and 6 genes.
The model assigns no subsystems; reactions are grouped by the KEGG pathway of their KEGG reaction, so a group may be only a fragment of its pathway. Arrows are two-way because the pipeline did not curate directions.

reaction | equation | compartment | EC | gene rule | PMID
R07899 | CoA + OPC4-3-ketoacyl-CoA <-> acetyl-CoA(4-) + jasmonoyl-CoA | intracellular | 2.3.1.16 | STM14_2938 or MetaCyc_GH9O_576_MONOMER or MetaCyc_GH9O_4928_MONOMER | -
R07902 | H2O + jasmonoyl-CoA <-> H(+) + CoA + (+)-7-iso-jasmonate | intracellular | 3.1.2.20, 3.2.1.- | MetaCyc_GH9O_3103_MONOMER | -
R07895 | CoA + OPC6-3-ketoacyl-CoA <-> acetyl-CoA(4-) + OPC4-CoA | intracellular | 2.3.1.16 | STM14_2938 or MetaCyc_GH9O_576_MONOMER or MetaCyc_GH9O_4928_MONOMER | -
R07891 | CoA + OPC8-3-ketoacyl-CoA <-> acetyl-CoA(4-) + OPC6-CoA | intracellular | 2.3.1.16 | STM14_2938 or MetaCyc_GH9O_576_MONOMER or MetaCyc_GH9O_4928_MONOMER | -
R07859 | alpha-linolenate + 1-acylglycerophosphocholine <-> a 1,2-diacyl-sn-glycero-3-phosphocholine + H2O | intracellular | 3.1.1.4 | STM14_4760 or MetaCyc_GH9O_4900_MONOMER | -
R07860 | 2-acylglycerophosphocholine + alpha-linolenate <-> a 1,2-diacyl-sn-glycero-3-phosphocholine + H2O | intracellular | 3.1.1.32 | STM14_4760 | -

Genes: STM14_2938, MetaCyc_GH9O_576_MONOMER, MetaCyc_GH9O_4928_MONOMER, STM14_4760, MetaCyc_GH9O_4900_MONOMER, MetaCyc_GH9O_3103_MONOMER

Subsystem: alpha-Linolenic acid metabolism